One subsystem of SRR9274611.asm1 (Gibbons-Lab/2021_microbiome_course_data), a genome-scale metabolic model of an organism or community that the file does not name: 4 reactions and 2 genes.
The model file names no subsystems; reactions are grouped by the subsystem or pathway that their identifiers have in BiGG, VMH, KEGG or MetaCyc, so a group may be only a fragment of its pathway.

- H2O + Xylan (4 backbone units, 1 glcur side chain) ⇌ D-Glucuronate + Xylotetraose in the cytosol. Alpha-glucuronidase, de-branching xylan, no gene assigned.
- 3 H2O + Xylotetraose ⇌ 4 D-Xylose in the cytosol. Exo-xylosidase, encoded by k141_18_391 or k141_25_71.
- 2 H2O + Xylotriose ⇌ 3 D-Xylose in the cytosol. Exo-xylosidase, encoded by k141_18_391 or k141_25_71.
- H2O + Xylobiose ⇌ 2 D-Xylose in the cytosol. Exo-xylosidase, encoded by k141_18_391 or k141_25_71.

Genes: k141_18_391, k141_25_71

Subsystem: Xylan Metabolism